C_beijerinckii_791 (DriesClose/Validation-PaRMMoSaHN): trans-caffeate degradation (aerobic)
Organism: an organism or community that the file does not name
3 reactions and 5 genes.

1. Ferulate:CoA ligase (AMP-forming) (rxn01571_c0), EC 6.2.1.34
   ATP + CoA + Ferulate => PPi + H+ + AMP + Feruloyl-CoA  (cytosol)
   Genes: HFBJIN_10905

2. vanillin:NAD oxidoreductase (rxn03969_c0), EC 1.2.1.67
   H2O + NAD + Vanillin => 2 H+ + NADH + Vanillate  (cytosol)
   Genes: HFBJIN_04055 or HFBJIN_11770 or HFBJIN_13430 or HFBJIN_25270

3. Vanillin: NAD oxidoreductase (34dhbald) (rxn12681_c0), EC 1.2.1.67
   H2O + NAD + Protocatechualdehyde <=> H+ + NADH + Protocatechuate  (cytosol)
   Genes: HFBJIN_04055 or HFBJIN_11770 or HFBJIN_13430 or HFBJIN_25270

Genes: HFBJIN_10905, HFBJIN_04055, HFBJIN_11770, HFBJIN_13430, HFBJIN_25270